Exchange and demand reactions in Bifidobacterium longum (metagenomic species pangenome msp_0166)
Subsystem of Gut microbiome atlas model msp_0166, a genome-scale metabolic model of Bifidobacterium longum (metagenomic species pangenome msp_0166). It holds 144 reactions.

Boundary reactions, boundary, both ways: Cl-; Cu2+; Mg; Ca2+; H2O; H2; Fe2+; fe3; L-Alanine; L-Arginine; L-Asparagine; L-Aspartate; L-Cysteine; L-Glutamate; L-Glutamine; L-Histidine; L-Isoleucine; L-Leucine; L-Lysine; L-Methionine; L-Phenylalanine; L-Threonine; L-Tryptophan; L-Tyrosine; L-Valine; Glycine; L-Proline; Mn2+; Co2+; Nitrate; Folate; H+; Zn2+; L-Serine.
Boundary reactions, boundary, enters the system: Sulfate; Phosphate; Adenosine; AMP; Deoxyadenosine; Deoxycytidine; D-Ribose; Heme; HYXN; Inosine; LACT; L-Arabinose; Maltose; Niacin; Pyridoxal; Riboflavin; Sucrose; Thymidine; Thyminose; Uracil; Uridine; PAN; D-Fructose; D-Mannose; beta D-Galactose; Starch; Melibiose; N2.
Boundary reactions, boundary, closed by default: NH3; Nitrite; O2; D-Glucose; Allantoin; Amylotriose; BIOT; Cytidine; Cytosine; D-Alanine; Deoxyguanosine; Deoxyinosine; Deoxyuridine; D-Serine; Glycerol; GSH; Guanine; Homocysteine; L-Inositol; Ornithine; PPi; XAN; 5'-Deoxyadenosine; Calomide; Carnosine; Cbl; Citrate; Cys-Gly; Dulcose; Glycolaldehyde; Maltohexaose; Methanol; N-Acetyl-D-glucosamine; PM; Putrescine; Sorbitol; Spermidine; Taurine; Thiamin; TRHL; Oxidized glutathione; Adenine; Nicotinamide; 4-Hydroxybenzoate; D-Glutamate; N-Acetyl-D-mannosamine; Siroheme; Selenate; Menaquinone 7; 2-Demethylmenaquinone 8; Menaquinone 8; Ubiquinone-8; ABEE; Neu5Ac; Nicotinamide ribonucleotide; 1,2-Diacyl-sn-glycerol dioctadecanoyl; Oxalate; L-Fucose; Arabinan; Amylose; Melitose; H2O2; Sulfite.
Boundary reactions, boundary, leaves the system: Biomass; D-Lactate; Ethanol; Formate; L-Lactate; Propionate; CO2; Acetate; Succinate; (S,S)-2,3-Butanediol; BDOH; H2S; Acetaldehyde; Choline; Acetoacetate; Formaldehyde; Fumarate; indol; Isovaleric acid.